One subsystem of L_lactis_310 (DriesClose/Validation-PaRMMoSaHN), a genome-scale metabolic model of an organism or community that the file does not name: 6 reactions and 7 genes.

- 2 Acetyl-CoA <-> CoA + Acetoacetyl-CoA in the cytosol. Acetyl-CoA:acetyl-CoA C-acetyltransferase (EC 2.3.1.16, 2.3.1.9), encoded by MAHDIM_08525 or MAHDIM_10125.
- Acetyl-CoA + Butyryl-CoA <-> CoA + 3-Oxohexanoyl-CoA in the cytosol. butanoyl-CoA:acetyl-CoA C-butanoyltransferase (EC 2.3.1.9, 2.3.1.16), encoded by MAHDIM_08525 or MAHDIM_10125.
- Acetyl-CoA + carboxybiotin -> Malonyl-CoA + BIOT in the cytosol. Acetyl-CoA carbon-dioxide ligase (EC 2.1.3.15), encoded by MAHDIM_04645 and MAHDIM_04650.
- NAD + (2R)-3-hydroxy-2-methylpropanoate <-> H+ + NADH + (2S)-2-methyl-3-oxopropanoate in the cytosol. 3-Hydroxy-2-methylpropanoate:NAD+ oxidoreductase (EC 1.1.1.31), encoded by MAHDIM_12565.
- ATP + H2CO3 + Holo-[carboxylase] -> Phosphate + H+ + ADP + Carboxybiotin-carboxyl-carrier protein in the cytosol. biotin-carboxyl-carrier-protein:carbon-dioxide ligase (ADP-forming) (EC 6.3.4.14), encoded by MAHDIM_03765 or MAHDIM_04640.
- Acetyl-CoA + Carboxybiotin-carboxyl-carrier protein -> Malonyl-CoA + Holo-[carboxylase] in the cytosol. Acetyl-CoA:carbon-dioxide ligase (ADP-forming) (EC 2.1.3.15), encoded by MAHDIM_04645 and MAHDIM_04650.

Subsystem: 3-hydroxypropanoate/4-hydroxybutanate cycle